One subsystem of AGORA 1.03 Yersinia rohdei ATCC 43380, a genome-scale metabolic model of Yersinia rohdei ATCC 43380: 14 reactions and 12 genes.

- 5-hydroxy-L-tryptophan + H+ -> CO2 + serotonin(1+) in the cytosol. 5-Hydroxy-L-Tryptophan Decarboxy-Lyase (EC 4.1.1.28), encoded by g.2092.peg.907.
- 5-hydroxykynurenine + H+ -> 5-Hydroxykynurenamine + CO2 in the cytosol. 5-Hydroxykynurenamine Decarboxy-Lyase (EC 4.1.1.28), encoded by g.2092.peg.907.
- 2 Acetyl-CoA <-> Acetoacetyl-CoA + CoA in the cytosol. Acetyl Coenzyme A C-Acetyltransferase (EC 2.3.1.9), encoded by (g.2092.peg.1647 or g.2092.peg.533) or g.2092.peg.533.
- chorismate + L-glutamine -> anthranilate + L-glutamate(1-) + H+ + pyruvate in the cytosol. anthranilate synthase (EC 4.1.3.27), encoded by 527004.3.peg.2680 or 527004.3.peg.2681.
- anthranilate + 5-Phospho-alpha-D-ribose 1-diphosphate -> Diphosphate + N-(5-Phospho-D-ribosyl)anthranilate in the cytosol. anthranilate phosphoribosyltransferase (EC 2.4.2.18), encoded by 527004.3.peg.2679.
- N-(5-Phospho-D-ribosyl)anthranilate <-> 1-(2-Carboxyphenylamino)-1-deoxy-D-ribulose 5-phosphate in the cytosol. phosphoribosylanthranilate isomerase (EC 5.3.1.24), encoded by 527004.3.peg.2678.
- 1-(2-Carboxyphenylamino)-1-deoxy-D-ribulose 5-phosphate + H+ -> C-(3-Indolyl)-glycerol 3-phosphate + CO2 + H2O in the cytosol. indole-3-glycerol-phosphate synthase (EC 4.1.1.48), encoded by 527004.3.peg.2678.
- C-(3-Indolyl)-glycerol 3-phosphate + L-serine -> Glyceraldehyde 3-phosphate + H2O + L-tryptophan in the cytosol. tryptophan synthase (indoleglycerol phosphate) (EC 4.2.1.20), encoded by 527004.3.peg.2676 or 527004.3.peg.2677.
- H+ + L-tryptophan -> CO2 + tryptaminium in the cytosol. L-Tryptophan Decarboxy-Lyase (EC 4.1.1.28), encoded by g.2092.peg.907.
- H2O + L-tryptophan -> Indole + Ammonium + pyruvate in the cytosol. Tryptophanase (L-tryptophan) irreversible, encoded by g.2092.peg.2341 or g.2092.peg.2696.
- Indole + L-serine -> H2O + L-tryptophan in the cytosol. tryptophan synthase (indole) (EC 4.2.1.122, 4.2.1.20), encoded by 527004.3.peg.2676 or 527004.3.peg.2677.
- 2-Oxoglutarate + L-tryptophan <-> L-glutamate(1-) + Indolepyruvate in the cytosol. tryptophan transaminase (EC 2.6.1.27), encoded by 527004.3.peg.684.
- C-(3-Indolyl)-glycerol 3-phosphate -> Glyceraldehyde 3-phosphate + Indole in the cytosol. tryptophan synthase (indoleglycerol phosphate) (EC 4.1.2.8, 4.2.1.20), encoded by 527004.3.peg.2676 or 527004.3.peg.2677.
- chorismate + Ammonium -> anthranilate + H2O + H+ + pyruvate in the cytosol. anthranilate synthase 2 (EC 4.1.3.27), encoded by 527004.3.peg.2680 or 527004.3.peg.2681.

Subsystem: Tryptophan metabolism